Carbon fixation in photosynthetic organisms in Yersinia pestis bv. Antiqua (strain Angola)
Subsystem of Path2Models BMID000000141610, a genome-scale metabolic model of Yersinia pestis bv. Antiqua (strain Angola). It holds 20 reactions and 21 genes.
The model assigns no subsystems; reactions are grouped by the KEGG pathway of their KEGG reaction, so a group may be only a fragment of its pathway. Arrows are two-way because the pipeline did not curate directions.

1. D-fructose-1,6-bisphosphate D-glyceraldehyde-3-phosphate-lyase (glycerone-phosphate-forming) (MNXR2184_i), EC 4.1.2.13
   D-fructofuranose 1,6-bisphosphate(4-) <=> D-glyceraldehyde 3-phosphate + glycerone phosphate  (intracellular)
   Genes: YpAngola_A3817

2. D-glyceraldehyde-3-phosphate:NAD+ oxidoreductase (phosphorylating) (MNXR2549_i), EC 1.2.1.12, 1.2.1.13, 1.2.1.59
   H(+) + NADH(2-) + 3-phosphonato-D-glyceroyl phosphate(4-) <=> D-glyceraldehyde 3-phosphate + NAD(+) + phosphate  (intracellular)
   Genes: YpAngola_A2351

3. D-glyceraldehyde-3-phosphate aldose-ketose-isomerase (MNXR5115_i), EC 5.3.1.1
   glycerone phosphate <=> D-glyceraldehyde 3-phosphate  (intracellular)
   Genes: YpAngola_A0095

4. Sedoheptulose-7-phosphate:D-glyceraldehyde-3-phosphate glycolaldehyde transferase (MNXR56324_i), EC 2.2.1.1
   sedoheptulose 7-phosphate(2-) + D-glyceraldehyde 3-phosphate <=> D-xylulose 5-phosphate(2-) + D-ribose 5-phosphate  (intracellular)
   Genes: YpAngola_A0910 or YpAngola_A0911 or YpAngola_A3352

5. D-ribose-5-phosphate aldose-ketose-isomerase (MNXR55894_i), EC 5.3.1.20, 5.3.1.6
   D-ribulose 5-phosphate(2-) <=> D-ribose 5-phosphate  (intracellular)
   Genes: YpAngola_A0952 or YpAngola_A1518 or YpAngola_A3822

6. D-Ribulose-5-phosphate 3-epimerase (MNXR4653_i), EC 5.1.3.1
   D-xylulose 5-phosphate(2-) <=> D-ribulose 5-phosphate(2-)  (intracellular)
   Genes: YpAngola_A3723

7. ATP:D-ribulose-5-phosphate 1-phosphotransferase (MNXR8268_i), EC 2.7.1.19
   H(+) + D-ribulose 1,5-bisphosphate(4-) + ADP <=> D-ribulose 5-phosphate(2-) + ATP  (intracellular)
   Genes: YpAngola_A3699

8. D-Fructose 6-phosphate:D-glyceraldehyde-3-phosphate glycolaldehyde transferase (MNXR35646_i), EC 2.2.1.1
   D-xylulose 5-phosphate(2-) + D-erythrose 4-phosphate(2-) <=> D-glyceraldehyde 3-phosphate + beta-D-fructofuranose 6-phosphate(2-)  (intracellular)
   Genes: YpAngola_A0910 or YpAngola_A0911 or YpAngola_A3352

9. D-glyceraldehyde-3-phosphate:NADP+ oxidoreductase (phosphorylating) (MNXR2550_i), EC 1.2.1.13, 1.2.1.59
   H(+) + 3-phosphonato-D-glyceroyl phosphate(4-) + NADPH <=> NADP(+) + D-glyceraldehyde 3-phosphate + phosphate  (intracellular)
   Genes: YpAngola_A2351

10. (S)-Malate:NADP+ oxidoreductase(oxaloacetate-decarboxylating) (MNXR3471_i), EC 1.1.1.38, 1.1.1.39, 1.1.1.40, 4.1.1.3
   CO(2) + pyruvate + NADPH <=> NADP(+) + (S)-malate  (intracellular)
   Genes: YpAngola_A2786

11. (S)-malate:NAD+ oxidoreductase (MNXR3464_i), EC 1.1.1.299, 1.1.1.37, 1.1.1.38
   H(+) + NADH(2-) + oxaloacetate <=> NAD(+) + (S)-malate  (intracellular)
   Genes: YpAngola_A3971

12. (S)-malate:NAD+ oxidoreductase (decarboxylating) (MNXR3470_i), EC 1.1.1.38, 1.1.1.39, 1.1.1.40, 4.1.1.3
   NAD(+) + (S)-malate <=> NADH(2-) + CO(2) + pyruvate  (intracellular)
   Genes: YpAngola_A2786

13. ATP:oxaloacetate carboxy-lyase (transphosphorylating;phosphoenolpyruvate-forming) (MNXR4383_i), EC 4.1.1.49
   CO(2) + ADP + phosphoenolpyruvate <=> ATP + oxaloacetate  (intracellular)
   Genes: YpAngola_A3739 or YpAngola_A3900

14. L-Aspartate:2-oxoglutarate aminotransferase (MNXR32641_i), EC 2.6.1.1
   oxaloacetate + L-glutamate <=> 2-oxoglutarate + L-aspartate(1-)  (intracellular)
   Genes: YpAngola_A1976 or YpAngola_A1819

15. L-Alanine:2-oxoglutarate aminotransferase (MNXR32635_i), EC 2.6.1.2
   pyruvate + L-glutamate <=> 2-oxoglutarate + L-alanine zwitterion  (intracellular)
   Genes: YpAngola_A1819 or YpAngola_A1976

16. phosphate:oxaloacetate carboxy-lyase (adding phosphate;phosphoenolpyruvate-forming) (MNXR4381_i), EC 4.1.1.31
   H(+) + oxaloacetate + phosphate <=> CO(2) + H2O + phosphoenolpyruvate  (intracellular)
   Genes: YpAngola_A3900 or YpAngola_A3739

17. (S)-malate:NADP+ oxidoreductase (MNXR3468_i), EC 1.1.1.299, 1.1.1.82
   H(+) + oxaloacetate + NADPH <=> NADP(+) + (S)-malate  (intracellular)
   Genes: YpAngola_A3971

18. D-Fructose-1,6-bisphosphate 1-phosphohydrolase (MNXR39683_i), EC 3.1.3.11
   H2O + D-fructofuranose 1,6-bisphosphate(4-) <=> beta-D-fructofuranose 6-phosphate(2-) + phosphate  (intracellular)
   Genes: YpAngola_A0099 or YpAngola_A3966 or YpAngola_A0088

19. Sedoheptulose 1,7-bisphosphate D-glyceraldehyde-3-phosphate-lyase (MNXR2186_i), EC 4.1.2.-, 4.1.2.13
   D-erythrose 4-phosphate(2-) + glycerone phosphate <=> sedoheptulose 1,7-bisphosphate(4-)  (intracellular)
   Genes: YpAngola_A3817

20. ATP:3-phospho-D-glycerate 1-phosphotransferase (MNXR4189_i), EC 2.7.2.3
   3-phosphonato-D-glyceroyl phosphate(4-) + ADP <=> 3-phospho-D-glycerate + ATP  (intracellular)
   Genes: YpAngola_A3816

Genes: YpAngola_A3817, YpAngola_A2351, YpAngola_A0095, YpAngola_A0099, YpAngola_A3966, YpAngola_A0088, YpAngola_A3816, YpAngola_A3739, YpAngola_A3900, YpAngola_A3971, YpAngola_A0910, YpAngola_A0911, YpAngola_A3352, YpAngola_A0952, YpAngola_A1518, YpAngola_A3822, YpAngola_A3723, YpAngola_A1976, YpAngola_A1819, YpAngola_A2786, YpAngola_A3699